Reactions with no subsystem in an organism or community that the file does not name (part 1 of 2)
Subsystem of Bifidobacterium_12 (cgj-tang/MAMBO_MCMC_run), a genome-scale metabolic model of an organism or community that the file does not name. It holds 272 reactions and 192 genes.

reaction | equation | compartment | EC | gene rule | PMID
rxn08851_c0: Lysophospholipase L2 (2-acylglycerophosphoglycerol, n-C18:1) | H2O + 2-Acyl-sn-glycero-3-phosphoglycerol octadec-11-enoyl ⇌ H+ + Glycerophosphoglycerol + octadecenoate | cytosol_0 | 3.1.1.5 | kb|g.1371.peg.1292 | -
rxn08814_c0: Lysophospholipase L1 (2-acylglycerophosphoglycerol, n-C16:1) (periplasm) | H2O + 1-Acyl-sn-glycero-3-phosphoglycerol hexadec-9-enoyl ⇌ H+ + Glycerophosphoglycerol + hexadecenoate | cytosol_0 | 3.1.1.5 | kb|g.1371.peg.1292 | -
rxn08816_c0: Lysophospholipase L1 (2-acylglycerophosphoglycerol, n-C18:1) (periplasm) | H2O + 1-Acyl-sn-glycero-3-phosphoglycerol octadec-11-enoyl ⇌ H+ + Glycerophosphoglycerol + octadecenoate | cytosol_0 | 3.1.1.5 | kb|g.1371.peg.1292 | -
rxn08812_c0: Lysophospholipase L1 (2-acylglycerophosphoglycerol, n-C14:1) (periplasm) | H2O + 1-Acyl-sn-glycero-3-phosphoglycerol tetradec-7-enoyl ⇌ H+ + Glycerophosphoglycerol + tetradecenoate | cytosol_0 | 3.1.1.5 | kb|g.1371.peg.1292 | -
rxn08669_c0: Glycerophosphodiester phosphodiesterase (Glycerophosphoglycerol) | H2O + Glycerophosphoglycerol ⇌ Glycerol-3-phosphate + Glycerol | cytosol_0 | 3.1.4.46 | kb|g.1371.peg.1796 | -
rxn08800_c0: Lysophospholipase L1 (2-acylglycerophosphotidate, n-C16:1) (periplasm) | H2O + 1-hexadec-9-enoyl-sn-glycerol 3-phosphate ⇌ H+ + Glycerol-3-phosphate + hexadecenoate | cytosol_0 | 3.1.1.5 | kb|g.1371.peg.1292 | -
rxn08823_c0: Lysophospholipase L2 (2-acylglycerophosphotidate, n-C18:1) | H2O + 2-octadec-11-enoyl-sn-glycerol 3-phosphate ⇌ H+ + Glycerol-3-phosphate + octadecenoate | cytosol_0 | 3.1.1.5 | kb|g.1371.peg.1292 | -
rxn10259_c0: isoheptadecanoyl-CDPdiacylglycerol:sn-glycerol-3-phosphate 3-phosphatidyltransferase | Glycerol-3-phosphate + CDP-1,2-diisoheptadecanoylglycerol ⇌ CMP + Diisoheptadecanoylphosphatidylglycerophosphate | cytosol_0 | 2.7.8.5 | (kb|g.1371.peg.93) or (kb|g.1371.peg.919) or (kb|g.1371.peg.259) | -
rxn10265_c0: isoheptadecanoyl-Phosphatidylglycerophosphate phosphohydrolase | H2O + Diisoheptadecanoylphosphatidylglycerophosphate → Phosphate + H+ + Diisoheptadecanoylphosphatidylglycerol | cytosol_0 | 3.1.3.27 | unknown gene | -
rxn10337_c0: isoheptadecanoyl-cardiolipin synthase | 2 Diisoheptadecanoylphosphatidylglycerol → Glycerol + Isoheptadecanoylcardiolipin (B. subtilis) | cytosol_0 | - | unknown gene | -
biomass0: GramNegativeBiomass auto biomass | 35.5403 H2O + 40.1102 ATP + 0.00309647 NAD + 0.00309647 NADP + 0.00309647 CoA + 0.00309647 FAD + 0.00309647 Pyridoxal phosphate + 0.00309647 S-Adenosyl-L-methionine + 0.219088 L-Glutamate + 0.00309647 Heme + 0.00309647 Mn2+ + 0.50987 Glycine + 0.00309647 Zn2+ + 0.427934 L-Alanine + 0.135407 GTP + 0.285438 L-Lysine + 0.200831 L-Aspartate + 0.00309647 GSH + 0.00309647 Sulfate + 0.246697 L-Arginine + 0.0841036 CTP + 0.219088 L-Glutamine + 0.179456 L-Serine + 0.00309647 TPP + 0.00309647 Cu2+ + 0.127801 L-Methionine + 0.0908319 UTP + 0.00309647 Ca2+ + 0.0472019 L-Tryptophan + 0.154519 L-Phenylalanine + 0.120677 L-Tyrosine + 0.0761465 L-Cysteine + 0.00309647 Tetrahydrofolate + 0.00309647 Cl- + 0.375389 L-Leucine + 0.0130557 dATP + 0.00309647 Putrescine + 0.0792636 L-Histidine + 0.184355 L-Proline + 0.200831 L-Asparagine + 0.00309647 Co2+ + 0.352233 L-Valine + 0.211073 L-Threonine + 0.00309647 Calomide + 0.00309647 10-Formyltetrahydrofolate + 0.00309647 K+ + 0.00309647 Riboflavin + 0.0189826 dGTP + 0.00309647 Mg + 0.00309647 Spermidine + 0.241799 L-Isoleucine + 0.00309647 5-Methyltetrahydrofolate + 0.0189826 dCTP + 0.0130557 TTP + 0.00309647 Siroheme + 0.0250106 Bactoprenyl diphosphate + 0.00309647 Fe2+ + 0.00309647 fe3 + 0.00309647 ACP + 0.00309647 2-Demethylmenaquinone 8 + 0.0250106 core oligosaccharide lipid A + 0.00309647 Menaquinone 8 + 0.010648 phosphatidylethanolamine dioctadecanoyl + 0.010648 Phosphatidylglycerol dioctadecanoyl + 0.00309647 Ubiquinone-8 + 0.0250106 Peptidoglycan polymer (n subunits) + 0.010648 Diisoheptadecanoylphosphatidylethanolamine + 0.010648 Dianteisoheptadecanoylphosphatidylethanolamine + 0.010648 Diisoheptadecanoylphosphatidylglycerol + 0.010648 Dianteisoheptadecanoylphosphatidylglycerol + 0.010648 Stearoylcardiolipin (B. subtilis) + 0.010648 Isoheptadecanoylcardiolipin (B. subtilis) + 0.010648 Anteisoheptadecanoylcardiolipin (B. subtilis) + Protein biosynthesis + DNA replication + RNA transcription → 40 ADP + 39.9969 Phosphate + 0.484595 PPi + 40 H+ + 0.00309647 Dimethylbenzimidazole + 0.00309647 Cobinamide + Biomass + 0.00309647 apo-ACP + 0.0250106 Peptidoglycan polymer (n-1 subunits) | cytosol_0 | - | - | -
rxn10199_c0: Peptidoglycan subunit synthesis | Undecaprenyl-diphospho-N-acetylmuramoyl--N-acetylglucosamine-L-ala-D-glu-meso-2-6-diaminopimeloyl-D-ala-D-ala + Peptidoglycan polymer (n-1 subunits) ⇌ Bactoprenyl diphosphate + Peptidoglycan polymer (n subunits) | cytosol_0 | - | (kb|g.1371.peg.1039) or (kb|g.1371.peg.804) | -
rxn10195_c0: Teichoic acid (glucose substituted) export | Prenol-45n teichoic acid-glucose substituted + Peptidoglycan polymer (n-1 subunits) ⇌ Undecaprenylphosphate + glycerol teichoic acid (n=45), linked, glucose substituted | cytosol_0 | 3.6.3.40 | (kb|g.1371.peg.992) and unknown gene | -
rxn10194_c0: Teichoic acid (unsubstituted) export | Prenol-45n teichoic acid + Peptidoglycan polymer (n-1 subunits) ⇌ Undecaprenylphosphate + glycerol teichoic acid (n=45), linked, unsubstituted | cytosol_0 | 3.6.3.40 | (kb|g.1371.peg.992) and unknown gene | -
rxn10196_c0: Teichoic acid (D-alanine substituted) export | Prenol-45n teichoic acid-alanine substituted + Peptidoglycan polymer (n-1 subunits) ⇌ Undecaprenylphosphate + glycerol teichoic acid (n=45), linked, D-ala substituted | cytosol_0 | 3.6.3.40 | (kb|g.1371.peg.992) and unknown gene | -
rxn08822_c0: Lysophospholipase L2 (2-acylglycerophosphotidate, n-C18:0) | H2O + 2-octadecanoyl-sn-glycerol 3-phosphate ⇌ H+ + Glycerol-3-phosphate + ocdca | cytosol_0 | 3.1.1.5 | kb|g.1371.peg.1292 | -
rxn09111_c0: Phosphatidylglycerol synthase (n-C16:0) | Glycerol-3-phosphate + CDP-1,2-dihexadecanoylglycerol ⇌ CMP + Phosphatidylglycerophosphate dihexadecanoyl | cytosol_0 | 2.7.8.5 | (kb|g.1371.peg.93) or (kb|g.1371.peg.919) or (kb|g.1371.peg.259) | -
rxn10263_c0: anteisopentadecanoyl-CDPdiacylglycerol:sn-glycerol-3-phosphate 3-phosphatidyltransferase | Glycerol-3-phosphate + CDP-1,2-dianteisopentadecanoylglycerol ⇌ CMP + Dianteisopentadecanoylphosphatidylglycerophosphate | cytosol_0 | 2.7.8.5 | (kb|g.1371.peg.93) or (kb|g.1371.peg.919) or (kb|g.1371.peg.259) | -
rxn09114_c0: Phosphatidylglycerol synthase (n-C18:1) | Glycerol-3-phosphate + CDP-1,2-dioctadec-11-enoylglycerol ⇌ CMP + Phosphatidylglycerophosphate dioctadec-11-enoyl | cytosol_0 | 2.7.8.5 | (kb|g.1371.peg.93) or (kb|g.1371.peg.919) or (kb|g.1371.peg.259) | -
rxn08817_c0: Lysophospholipase L2 (2-acylglycerophosphotidate, n-C12:0) | H2O + 2-dodecanoyl-sn-glycerol 3-phosphate ⇌ H+ + Glycerol-3-phosphate + ddca | cytosol_0 | 3.1.1.5 | kb|g.1371.peg.1292 | -
rxn08799_c0: Lysophospholipase L1 (2-acylglycerophosphotidate, n-C16:0) (periplasm) | H2O + 1-hexadecanoyl-sn-glycerol 3-phosphate ⇌ H+ + Glycerol-3-phosphate + Palmitate | cytosol_0 | 3.1.1.5 | kb|g.1371.peg.1292 | -
rxn08821_c0: Lysophospholipase L2 (2-acylglycerophosphotidate, n-C16:1) | H2O + 2-hexadec-9-enoyl-sn-glycerol 3-phosphate ⇌ H+ + Glycerol-3-phosphate + hexadecenoate | cytosol_0 | 3.1.1.5 | kb|g.1371.peg.1292 | -
rxn08802_c0: Lysophospholipase L1 (2-acylglycerophosphotidate, n-C18:1) (periplasm) | H2O + 1-octadec-11-enoyl-sn-glycerol 3-phosphate ⇌ H+ + Glycerol-3-phosphate + octadecenoate | cytosol_0 | 3.1.1.5 | kb|g.1371.peg.1292 | -
rxn09110_c0: Phosphatidylglycerol synthase (n-C14:1) | Glycerol-3-phosphate + CDP-1,2-ditetradec-7-enoylglycerol ⇌ CMP + Phosphatidylglycerophosphate ditetradec-7-enoyl | cytosol_0 | 2.7.8.5 | (kb|g.1371.peg.93) or (kb|g.1371.peg.919) or (kb|g.1371.peg.259) | -
rxn09113_c0: Phosphatidylglycerol synthase (n-C18:0) | Glycerol-3-phosphate + CDP-1,2-dioctadecanoylglycerol ⇌ CMP + Phosphatidylglycerophosphate dioctadecanoyl | cytosol_0 | 2.7.8.5 | (kb|g.1371.peg.93) or (kb|g.1371.peg.919) or (kb|g.1371.peg.259) | -
rxn08818_c0: Lysophospholipase L2 (2-acylglycerophosphotidate, n-C14:0) | H2O + 2-tetradecanoyl-sn-glycerol 3-phosphate ⇌ H+ + Glycerol-3-phosphate + Myristic acid | cytosol_0 | 3.1.1.5 | kb|g.1371.peg.1292 | -
rxn10264_c0: isohexadecanoyl-CDPdiacylglycerol:sn-glycerol-3-phosphate 3-phosphatidyltransferase | Glycerol-3-phosphate + CDP-1,2-diisohexadecanoylglycerol ⇌ CMP + Diisohexadecanoylphosphatidylglycerophosphate | cytosol_0 | 2.7.8.5 | (kb|g.1371.peg.93) or (kb|g.1371.peg.919) or (kb|g.1371.peg.259) | -
rxn09108_c0: Phosphatidylglycerol synthase (n-C12:0) | Glycerol-3-phosphate + CDP-1,2-didodecanoylglycerol ⇌ CMP + Phosphatidylglycerophosphate didodecanoyl | cytosol_0 | 2.7.8.5 | (kb|g.1371.peg.93) or (kb|g.1371.peg.919) or (kb|g.1371.peg.259) | -
rxn10261_c0: isotetradecanoyl-CDPdiacylglycerol:sn-glycerol-3-phosphate 3-phosphatidyltransferase | Glycerol-3-phosphate + CDP-1,2-diisotetradecanoylglycerol ⇌ CMP + Diisotetradecanoylphosphatidylglycerophosphate | cytosol_0 | 2.7.8.5 | (kb|g.1371.peg.93) or (kb|g.1371.peg.919) or (kb|g.1371.peg.259) | -
rxn08796_c0: Lysophospholipase L1 (2-acylglycerophosphotidate, n-C12:0) (periplasm) | H2O + 1-dodecanoyl-sn-glycerol 3-phosphate ⇌ H+ + Glycerol-3-phosphate + ddca | cytosol_0 | 3.1.1.5 | kb|g.1371.peg.1292 | -
rxn08801_c0: Lysophospholipase L1 (2-acylglycerophosphotidate, n-C18:0) (periplasm) | H2O + 1-octadecanoyl-sn-glycerol 3-phosphate ⇌ H+ + Glycerol-3-phosphate + ocdca | cytosol_0 | 3.1.1.5 | kb|g.1371.peg.1292 | -
rxn08820_c0: Lysophospholipase L2 (2-acylglycerophosphotidate, n-C16:0) | H2O + 2-hexadecanoyl-sn-glycerol 3-phosphate ⇌ H+ + Glycerol-3-phosphate + Palmitate | cytosol_0 | 3.1.1.5 | kb|g.1371.peg.1292 | -
rxn09112_c0: Phosphatidylglycerol synthase (n-C16:1) | Glycerol-3-phosphate + CDP-1,2-dihexadec-9-enoylglycerol ⇌ CMP + Phosphatidylglycerophosphate dihexadec-9-enoyl | cytosol_0 | 2.7.8.5 | (kb|g.1371.peg.93) or (kb|g.1371.peg.919) or (kb|g.1371.peg.259) | -
rxn09109_c0: Phosphatidylglycerol synthase (n-C14:0) | Glycerol-3-phosphate + CDP-1,2-ditetradecanoylglycerol ⇌ CMP + Phosphatidylglycerophosphate ditetradecanoyl | cytosol_0 | 2.7.8.5 | (kb|g.1371.peg.93) or (kb|g.1371.peg.919) or (kb|g.1371.peg.259) | -
rxn08797_c0: Lysophospholipase L1 (2-acylglycerophosphotidate, n-C14:0) (periplasm) | H2O + 1-tetradecanoyl-sn-glycerol 3-phosphate ⇌ H+ + Glycerol-3-phosphate + Myristic acid | cytosol_0 | 3.1.1.5 | kb|g.1371.peg.1292 | -
rxn10262_c0: isopentadecanoyl-CDPdiacylglycerol:sn-glycerol-3-phosphate 3-phosphatidyltransferase | Glycerol-3-phosphate + CDP-1,2-diisopentadecanoylglycerol ⇌ CMP + Diisopentadecanoylphosphatidylglycerophosphate | cytosol_0 | 2.7.8.5 | (kb|g.1371.peg.93) or (kb|g.1371.peg.919) or (kb|g.1371.peg.259) | -
rxn10260_c0: anteisoheptadecanoyl-CDPdiacylglycerol:sn-glycerol-3-phosphate 3-phosphatidyltransferase | Glycerol-3-phosphate + CDP-1,2-dianteisoheptadecanoylglycerol ⇌ CMP + Dianteisoheptadecanoylphosphatidylglycerophosphate | cytosol_0 | 2.7.8.5 | (kb|g.1371.peg.93) or (kb|g.1371.peg.919) or (kb|g.1371.peg.259) | -
rxn10266_c0: anteisoheptadecanoyl-Phosphatidylglycerophosphate phosphohydrolase | H2O + Dianteisoheptadecanoylphosphatidylglycerophosphate → Phosphate + H+ + Dianteisoheptadecanoylphosphatidylglycerol | cytosol_0 | 3.1.3.27 | unknown gene | -
rxn10338_c0: anteisoheptadecanoyl-cardiolipin synthase | 2 Dianteisoheptadecanoylphosphatidylglycerol → Glycerol + Anteisoheptadecanoylcardiolipin (B. subtilis) | cytosol_0 | - | unknown gene | -
rxn10206_c0: anteisoheptadecanoyl-glycerol-3-phosphate O-acyltransferase | Glycerol-3-phosphate + fa12coa → CoA + 1-anteisoheptadecanoyl-sn-glycerol 3-phosphate | cytosol_0 | 2.3.1.15 | unknown gene | -
rxn10215_c0: anteisoheptadecanoyl-1-acylglycerol-3-phosphate O-acyltransferase | fa12coa + 1-anteisoheptadecanoyl-sn-glycerol 3-phosphate → CoA + 1,2-dianteisoheptadecanoyl-sn-glycerol 3-phosphate | cytosol_0 | 2.3.1.51 | (kb|g.1371.peg.1647) or (kb|g.1371.peg.466) | -
rxn10221_c0: anteisoheptadecanoyl-phosphatidate cytidylyltransferase | CTP + 1,2-dianteisoheptadecanoyl-sn-glycerol 3-phosphate ⇌ PPi + CDP-1,2-dianteisoheptadecanoylglycerol | cytosol_0 | 2.7.7.41 | kb|g.1371.peg.374 | -
rxn10227_c0: anteisoheptadecanoyl-CDPdiacylglycerol-serine O-phosphatidyltransferase | L-Serine + CDP-1,2-dianteisoheptadecanoylglycerol → CMP + H+ + Dianteisoheptadecanoylphosphatidylserine | cytosol_0 | 2.7.8.8 | unknown gene | -
rxn10233_c0: anteisoheptadecanoyl-phosphatidylserine decarboxylase | 2 H+ + Dianteisoheptadecanoylphosphatidylserine → CO2 + Dianteisoheptadecanoylphosphatidylethanolamine | cytosol_0 | 4.1.1.65 | unknown gene | -
rxn10205_c0: isoheptadecanoyl-glycerol-3-phosphate O-acyltransferase | Glycerol-3-phosphate + fa11coa → CoA + 1-isoheptadecanoyl-sn-glycerol 3-phosphate | cytosol_0 | 2.3.1.15 | unknown gene | -
rxn10214_c0: isoheptadecanoyl-1-acylglycerol-3-phosphate O-acyltransferase | fa11coa + 1-isoheptadecanoyl-sn-glycerol 3-phosphate → CoA + 1,2-diisoheptadecanoyl-sn-glycerol 3-phosphate | cytosol_0 | 2.3.1.51 | (kb|g.1371.peg.1647) or (kb|g.1371.peg.466) | -
rxn10220_c0: isoheptadecanoyl-phosphatidate cytidylyltransferase | CTP + 1,2-diisoheptadecanoyl-sn-glycerol 3-phosphate ⇌ PPi + CDP-1,2-diisoheptadecanoylglycerol | cytosol_0 | 2.7.7.41 | kb|g.1371.peg.374 | -
rxn10226_c0: isoheptadecanoyl-CDPdiacylglycerol-serine O-phosphatidyltransferase | L-Serine + CDP-1,2-diisoheptadecanoylglycerol → CMP + H+ + Diisoheptadecanoylphosphatidylserine | cytosol_0 | 2.7.8.8 | unknown gene | -
rxn10232_c0: isoheptadecanoyl-phosphatidylserine decarboxylase | 2 H+ + Diisoheptadecanoylphosphatidylserine → CO2 + Diisoheptadecanoylphosphatidylethanolamine | cytosol_0 | 4.1.1.65 | unknown gene | -
rxn08811_c0: Lysophospholipase L1 (2-acylglycerophosphoglycerol, n-C14:0) (periplasm) | H2O + 1-Acyl-sn-glycero-3-phosphoglycerol tetradecanoyl ⇌ H+ + Glycerophosphoglycerol + Myristic acid | cytosol_0 | 3.1.1.5 | kb|g.1371.peg.1292 | -
rxn08815_c0: Lysophospholipase L1 (2-acylglycerophosphoglycerol, n-C18:0) (periplasm) | H2O + 1-Acyl-sn-glycero-3-phosphoglycerol octadecanoyl ⇌ H+ + ocdca + Glycerophosphoglycerol | cytosol_0 | 3.1.1.5 | kb|g.1371.peg.1292 | -
rxn08850_c0: Lysophospholipase L2 (2-acylglycerophosphoglycerol, n-C18:0) | H2O + 2-Acyl-sn-glycero-3-phosphoglycerol octadecanoyl ⇌ H+ + ocdca + Glycerophosphoglycerol | cytosol_0 | 3.1.1.5 | kb|g.1371.peg.1292 | -
rxn08843_c0: Lysophospholipase L2 (2-acylglycerophosphoethanolamine, n-C18:0) | H2O + 2-Acyl-sn-glycero-3-phosphoethanolamine (n-C18:0) ⇌ H+ + Glycerophosphoethanolamine + ocdca | cytosol_0 | 3.1.1.5 | kb|g.1371.peg.1292 | -
rxn08807_c0: Lysophospholipase L1 (2-acylglycerophosphoethanolamine, n-C16:1) (periplasm) | H2O + 1-Acyl-sn-glycero-3-phosphoethanolamine hexadec-9-enoyl ⇌ H+ + Glycerophosphoethanolamine + hexadecenoate | cytosol_0 | 3.1.1.5 | kb|g.1371.peg.1292 | -
rxn08809_c0: Lysophospholipase L1 (2-acylglycerophosphoethanolamine, n-C18:1) (periplasm) | H2O + L-2-Lysophosphatidylethanolamine ⇌ H+ + Glycerophosphoethanolamine + octadecenoate | cytosol_0 | 3.1.1.5 | kb|g.1371.peg.1292 | -
rxn08844_c0: Lysophospholipase L2 (2-acylglycerophosphoethanolamine, n-C18:1) | H2O + 2-Acyl-sn-glycero-3-phosphoethanolamine octadec-11-enoyl ⇌ H+ + Glycerophosphoethanolamine + octadecenoate | cytosol_0 | 3.1.1.5 | kb|g.1371.peg.1292 | -
rxn08803_c0: Lysophospholipase L1 (2-acylglycerophosphoethanolamine, n-C12:0) (periplasm) | H2O + 1-Acyl-sn-glycero-3-phosphoethanolamine dodecanoyl ⇌ H+ + Glycerophosphoethanolamine + ddca | cytosol_0 | 3.1.1.5 | kb|g.1371.peg.1292 | -
rxn08806_c0: Lysophospholipase L1 (2-acylglycerophosphoethanolamine, n-C16:0) (periplasm) | H2O + 1-Acyl-sn-glycero-3-phosphoethanolamine hexadecanoyl ⇌ H+ + Palmitate + Glycerophosphoethanolamine | cytosol_0 | 3.1.1.5 | kb|g.1371.peg.1292 | -
rxn08841_c0: Lysophospholipase L2 (2-acylglycerophosphoethanolamine, n-C16:0) | H2O + 2-Acyl-sn-glycero-3-phosphoethanolamine (n-C16:0) ⇌ H+ + Palmitate + Glycerophosphoethanolamine | cytosol_0 | 3.1.1.5 | kb|g.1371.peg.1292 | -
rxn08848_c0: Lysophospholipase L2 (2-acylglycerophosphoglycerol, n-C16:0) | H2O + 2-Acyl-sn-glycero-3-phosphoglycerol hexadecanoyl ⇌ H+ + Palmitate + Glycerophosphoglycerol | cytosol_0 | 3.1.1.5 | kb|g.1371.peg.1292 | -
rxn08813_c0: Lysophospholipase L1 (2-acylglycerophosphoglycerol, n-C16:0) (periplasm) | H2O + 1-Acyl-sn-glycero-3-phosphoglycerol hexadecanoyl ⇌ H+ + Palmitate + Glycerophosphoglycerol | cytosol_0 | 3.1.1.5 | kb|g.1371.peg.1292 | -
rxn08810_c0: Lysophospholipase L1 (2-acylglycerophosphoglycerol, n-C12:0) (periplasm) | H2O + 1-Acyl-sn-glycero-3-phosphoglycerol dodecanoyl ⇌ H+ + ddca + Glycerophosphoglycerol | cytosol_0 | 3.1.1.5 | kb|g.1371.peg.1292 | -
rxn08838_c0: Lysophospholipase L2 (2-acylglycerophosphoethanolamine, n-C12:0) | H2O + 2-Acyl-sn-glycero-3-phosphoethanolamine dodecanoyl ⇌ H+ + Glycerophosphoethanolamine + ddca | cytosol_0 | 3.1.1.5 | kb|g.1371.peg.1292 | -
rxn08842_c0: Lysophospholipase L2 (2-acylglycerophosphoethanolamine, n-C16:1) | H2O + 2-Acyl-sn-glycero-3-phosphoethanolamine hexadec-9-enoyl ⇌ H+ + Glycerophosphoethanolamine + hexadecenoate | cytosol_0 | 3.1.1.5 | kb|g.1371.peg.1292 | -
rxn08805_c0: Lysophospholipase L1 (2-acylglycerophosphoethanolamine, n-C14:1) (periplasm) | H2O + 1-Acyl-sn-glycero-3-phosphoethanolamine tetradec-7-enoyl ⇌ H+ + Glycerophosphoethanolamine + tetradecenoate | cytosol_0 | 3.1.1.5 | kb|g.1371.peg.1292 | -
rxn08804_c0: Lysophospholipase L1 (2-acylglycerophosphoethanolamine, n-C14:0) (periplasm) | H2O + 1-Acyl-sn-glycero-3-phosphoethanolamine tetradecanoyl ⇌ H+ + Glycerophosphoethanolamine + Myristic acid | cytosol_0 | 3.1.1.5 | kb|g.1371.peg.1292 | -
rxn08839_c0: Lysophospholipase L2 (2-acylglycerophosphoethanolamine, n-C14:0) | H2O + 2-Acyl-sn-glycero-3-phosphoethanolamine tetradecanoyl ⇌ H+ + Glycerophosphoethanolamine + Myristic acid | cytosol_0 | 3.1.1.5 | kb|g.1371.peg.1292 | -
rxn08846_c0: Lysophospholipase L2 (2-acylglycerophosphoglycerol, n-C14:0) | H2O + 2-Acyl-sn-glycero-3-phosphoglycerol tetradecanoyl ⇌ H+ + Glycerophosphoglycerol + Myristic acid | cytosol_0 | 3.1.1.5 | kb|g.1371.peg.1292 | -
rxn08845_c0: Lysophospholipase L2 (2-acylglycerophosphoglycerol, n-C12:0) | H2O + 2-Acyl-sn-glycero-3-phosphoglycerol dodecanoyl ⇌ H+ + ddca + Glycerophosphoglycerol | cytosol_0 | 3.1.1.5 | kb|g.1371.peg.1292 | -
rxn08849_c0: Lysophospholipase L2 (2-acylglycerophosphoglycerol, n-C16:1) | H2O + 2-Acyl-sn-glycero-3-phosphoglycerol hexadec-9-enoyl ⇌ H+ + Glycerophosphoglycerol + hexadecenoate | cytosol_0 | 3.1.1.5 | kb|g.1371.peg.1292 | -
rxn09450_c0: fatty-acid--CoA ligase (hexadecenoate), peroxisomal | ATP + CoA + H+ + hexadecenoate → PPi + AMP + Hexadecenoyl-CoA | cytosol_0 | - | (kb|g.1371.peg.234) or (kb|g.1371.peg.790) or (kb|g.1371.peg.591) or (kb|g.1371.peg.679) | -
rxn09448_c0: fatty-acid--CoA ligase (octadecenoate) | ATP + CoA + H+ + octadecenoate → PPi + AMP + Octadecenoyl-CoA | cytosol_0 | - | (kb|g.1371.peg.234) or (kb|g.1371.peg.790) or (kb|g.1371.peg.591) or (kb|g.1371.peg.679) | -
rxn09163_c0: Phospholipase A2 (phosphatidylglycerol, n-C18:0) (periplasm) | H+ + ocdca + 1-Acyl-sn-glycero-3-phosphoglycerol octadecanoyl → H2O + Phosphatidylglycerol dioctadecanoyl | cytosol_0 | 3.1.1.4 | unknown gene | -
rxn10336_c0: stearoyl-cardiolipin synthase | 2 Phosphatidylglycerol dioctadecanoyl → Glycerol + Stearoylcardiolipin (B. subtilis) | cytosol_0 | - | unknown gene | -
rxn09135_c0: Phospholipase A1 (phosphatidylethanolamine, n-C18:0) (periplasm) | H+ + ocdca + 2-Acyl-sn-glycero-3-phosphoethanolamine (n-C18:0) → H2O + phosphatidylethanolamine dioctadecanoyl | cytosol_0 | 3.1.1.32 | unknown gene | -
rxn12636_c0: aminopeptidase | H2O + H+ + met-L-ala-L ⇌ L-Alanine + L-Methionine | cytosol_0 | - | (kb|g.1371.peg.1071) or (kb|g.1371.peg.690) or (kb|g.1371.peg.1472) or (kb|g.1371.peg.1472) | -
rxn12644_c0: aminopeptidase | H2O + ala-L-Thr-L ⇌ L-Alanine + L-Threonine | cytosol_0 | - | (kb|g.1371.peg.1472) or (kb|g.1371.peg.690) or (kb|g.1371.peg.1472) or (kb|g.1371.peg.1071) | -
rxn12640_c0: aminopeptidase | H2O + ala-L-glu-L ⇌ L-Glutamate + L-Alanine | cytosol_0 | - | (kb|g.1371.peg.1472) or (kb|g.1371.peg.690) or (kb|g.1371.peg.1472) or (kb|g.1371.peg.1071) | -
rxn12634_c0: aminopeptidase | H2O + gly-glu-L ⇌ L-Glutamate + Glycine | cytosol_0 | - | (kb|g.1371.peg.1472) or (kb|g.1371.peg.690) or (kb|g.1371.peg.1472) or (kb|g.1371.peg.1071) | -
rxn02339_c0: 4-Hydroxy-L-glutamate:2-oxoglutarate aminotransferase | 2-Oxoglutarate + 4-Hydroxy-L-glutamate ⇌ L-Glutamate + 4-Hydroxy-2-oxoglutarate | cytosol_0 | 2.6.1.23 | (kb|g.1371.peg.858) or (kb|g.1371.peg.1709) or (kb|g.1371.peg.1664) or (kb|g.1371.peg.1179) or (kb|g.1371.peg.1416) or (kb|g.1371.peg.1208) | -
rxn01210_c0: 10-Formyltetrahydrofolate:L-glutamate ligase (ADP-forming) | ATP + L-Glutamate + 10-Formyltetrahydrofolate → ADP + Phosphate + H+ + 10-Formyl-THF-L-glutamate | cytosol_0 | 6.3.2.12, 6.3.2.17 | (kb|g.1371.peg.395) and (kb|g.1371.peg.395) | -
rxn12637_c0: aminopeptidase | H2O + gly-asp-L ⇌ Glycine + L-Aspartate | cytosol_0 | 3.4.13.18 | (kb|g.1371.peg.1472) or (kb|g.1371.peg.690) or (kb|g.1371.peg.1472) or (kb|g.1371.peg.1071) | -
rxn12844_c0: Gly-Cys aminopeptidase | H2O + Gly-Cys ⇌ Glycine + L-Cysteine | cytosol_0 | 3.4.11.2 | (kb|g.1371.peg.1472) or (kb|g.1371.peg.690) or (kb|g.1371.peg.1472) or (kb|g.1371.peg.1071) | -
rxn12645_c0: aminopeptidase | H2O + gly-asn-L ⇌ Glycine + L-Asparagine | cytosol_0 | - | (kb|g.1371.peg.1472) or (kb|g.1371.peg.690) or (kb|g.1371.peg.1472) or (kb|g.1371.peg.1071) | -
rxn12845_c0: Gly-Leu aminopeptidase | H2O + Gly-Leu ⇌ Glycine + L-Leucine | cytosol_0 | 3.4.11.2 | (kb|g.1371.peg.1472) or (kb|g.1371.peg.690) or (kb|g.1371.peg.1472) or (kb|g.1371.peg.1071) | -
rxn12641_c0: aminopeptidase | H2O + L-alanylglycine ⇌ Glycine + L-Alanine | cytosol_0 | 3.4.13.18 | (kb|g.1371.peg.1472) or (kb|g.1371.peg.690) or (kb|g.1371.peg.1472) or (kb|g.1371.peg.1071) | -
rxn12646_c0: aminopeptidase | H2O + Gly-Gln ⇌ Glycine + L-Glutamine | cytosol_0 | 3.4.13.18 | (kb|g.1371.peg.1472) or (kb|g.1371.peg.690) or (kb|g.1371.peg.1472) or (kb|g.1371.peg.1071) | -
rxn12846_c0: Gly-Phe aminopeptidase | H2O + Gly-Phe ⇌ Glycine + L-Phenylalanine | cytosol_0 | 3.4.11.2 | (kb|g.1371.peg.1472) or (kb|g.1371.peg.690) or (kb|g.1371.peg.1472) or (kb|g.1371.peg.1071) | -
rxn12847_c0: Gly-Try aminopeptidase | H2O + Gly-Tyr ⇌ Glycine + L-Tyrosine | cytosol_0 | 3.4.11.2 | (kb|g.1371.peg.1472) or (kb|g.1371.peg.690) or (kb|g.1371.peg.1472) or (kb|g.1371.peg.1071) | -
rxn12635_c0: aminopeptidase | H2O + Gly-Met ⇌ Glycine + L-Methionine | cytosol_0 | 3.4.13.18 | (kb|g.1371.peg.1472) or (kb|g.1371.peg.690) or (kb|g.1371.peg.1472) or (kb|g.1371.peg.1071) | -
rxn09310_c0: thiazole phosphate synthesis | ATP + L-Tyrosine + L-Cysteine + 1-deoxy-D-xylulose5-phosphate → H2O + CO2 + PPi + AMP + L-Alanine + 4-Methyl-5--2-phosphoethyl-thiazole + 4-Hydroxy-benzylalcohol | cytosol_0 | - | (kb|g.1371.peg.1841) and (kb|g.1371.peg.1446) and unknown genes and (kb|g.1371.peg.1108) | -
rxn12633_c0: aminopeptidase | H2O + ala-L-asp-L ⇌ L-Alanine + L-Aspartate | cytosol_0 | 3.4.13.18 | (kb|g.1371.peg.1472) or (kb|g.1371.peg.690) or (kb|g.1371.peg.1472) or (kb|g.1371.peg.1071) | -
rxn12642_c0: aminopeptidase | H2O + Ala-His ⇌ L-Alanine + L-Histidine | cytosol_0 | 3.4.13.18 | (kb|g.1371.peg.1472) or (kb|g.1371.peg.690) or (kb|g.1371.peg.1472) or (kb|g.1371.peg.1071) | -
rxn12639_c0: aminopeptidase | H2O + Ala-Gln ⇌ L-Alanine + L-Glutamine | cytosol_0 | 3.4.13.18 | (kb|g.1371.peg.1472) or (kb|g.1371.peg.690) or (kb|g.1371.peg.1472) or (kb|g.1371.peg.1071) | -
rxn00816_c0: Lactose galactohydrolase | H2O + LACT ⇌ D-Glucose + Galactose | cytosol_0 | 3.2.1.108, 3.2.1.23 | (kb|g.1371.peg.1364) or (kb|g.1371.peg.1356) or (kb|g.1371.peg.60) or (kb|g.1371.peg.1127) or (kb|g.1371.peg.417) or (kb|g.1371.peg.1868) or (kb|g.1371.peg.1226) or (kb|g.1371.peg.1870) or (kb|g.1371.peg.1793) | -
rxn08934_c0: Maltodextrin glucosidase (maltopentaose) | H2O + Maltopentaose ⇌ D-Glucose + Maltotetraose | cytosol_0 | - | (kb|g.1371.peg.1609) or (kb|g.1371.peg.766) | -
rxn08935_c0: Maltodextrin glucosidase (maltohexaose) | H2O + Maltohexaose ⇌ D-Glucose + Maltopentaose | cytosol_0 | - | (kb|g.1371.peg.1609) or (kb|g.1371.peg.766) | -
rxn08129_c0: Amylomaltase (maltohexaose) | Maltose + Maltohexaose ⇌ D-Glucose + Maltoheptaose | cytosol_0 | 2.4.1.25 | (kb|g.1371.peg.1284) or (kb|g.1371.peg.1503) | -
rxn09978_c0: beta-glucosidase (methyl-alpha-D-glucoside) | H2O + alpha-Methyl-D-glucoside ⇌ D-Glucose + Methanol | cytosol_0 | 3.2.1.21 | (kb|g.1371.peg.1297) or (kb|g.1371.peg.1275) or (kb|g.1371.peg.1620) or (kb|g.1371.peg.1418) | -
rxn00223_c0: xylose isomerase | D-Glucose ⇌ D-Fructose | cytosol_0 | 5.3.1.5 | kb|g.1371.peg.1263 | -
rxn00547_c0: ATP:D-fructose 6-phosphotransferase | ATP + D-Fructose ⇌ ADP + D-fructose-6-phosphate | cytosol_0 | 2.7.1.1, 2.7.1.4 | kb|g.1371.peg.879 | -
rxn00558_c0: D-Glucose-6-phosphate ketol-isomerase | D-glucose-6-phosphate ⇌ D-fructose-6-phosphate | cytosol_0 | 5.3.1.9 | kb|g.1371.peg.1843 | -
rxn08936_c0: Maltodextrin glucosidase (maltoheptaose) | H2O + Maltoheptaose ⇌ D-Glucose + Maltohexaose | cytosol_0 | - | (kb|g.1371.peg.1609) or (kb|g.1371.peg.766) | -
rxn09979_c0: beta-glucosidase | H2O + beta-Methylglucoside ⇌ D-Glucose + Methanol | cytosol_0 | 3.2.1.21 | (kb|g.1371.peg.1297) or (kb|g.1371.peg.1275) or (kb|g.1371.peg.1620) or (kb|g.1371.peg.1418) | -
rxn08933_c0: Maltodextrin glucosidase (maltotetraose) | H2O + Maltotetraose ⇌ D-Glucose + Amylotriose | cytosol_0 | - | (kb|g.1371.peg.1609) or (kb|g.1371.peg.766) | -
rxn05422_c0: 10-methyl-3-oxo-undecanoyl-ACP:NADP+ oxidoreductase | NADPH + H+ + 10-methyl-3-oxo-undecanoyl-ACP ⇌ NADP + 10-methyl-3-hydroxy-undecanoyl-ACP | cytosol_0 | 1.1.1.0 | kb|g.1371.peg.1725 | -
rxn05229_c0: NCAIR synthetase and NCAIR mutase | ATP + H2CO3 + AIR → ADP + Phosphate + H+ + 5'-Phosphoribosyl-4-carboxy-5-aminoimidazole | cytosol_0 | - | (kb|g.1371.peg.1722) and (kb|g.1371.peg.1363) | -
rxn10060_c0: NAD kinase (dTTP) | NAD + TTP ⇌ NADP + dTDP | cytosol_0 | 2.7.1.23 | kb|g.1371.peg.389 | -
rxn10308_c0: myristoyl-lipoteichoic acid synthesis (n=24), linked, N-acetylglucosamine substituted | 24 UDP-N-acetylglucosamine + Myristoyllipoteichoic acid (n=24), linked, unsubstituted ⇌ 24 UDP + Myristoyllipoteichoic acid (n=24), linked, N-acetyl-D-glucosamine | cytosol_0 | 2.7.8.- | kb|g.1371.peg.1122 | -
rxn08840_c0: Lysophospholipase L2 (2-acylglycerophosphoethanolamine, n-C14:1) | H2O + 2-Acyl-sn-glycero-3-phosphoethanolamine tetradec-7-enoyl → H+ + Glycerophosphoethanolamine + tetradecenoate | cytosol_0 | 3.1.1.5 | kb|g.1371.peg.1292 | -
rxn05249_c0: FACOAL150(ISO) | ATP + CoA + H+ + fa3 → PPi + AMP + fa3coa | cytosol_0 | 6.2.1.3 | (kb|g.1371.peg.234) or (kb|g.1371.peg.790) or (kb|g.1371.peg.591) or (kb|g.1371.peg.679) | -
rxn10217_c0: isopentadecanoyl-1-acylglycerol-3-phosphate O-acyltransferase | fa3coa + 1-isopentadecanoyl-sn-glycerol 3-phosphate → CoA + 1,2-diisopentadecanoyl-sn-glycerol 3-phosphate | cytosol_0 | 2.3.1.51 | (kb|g.1371.peg.1647) or (kb|g.1371.peg.466) | -
rxn10223_c0: isopentadecanoyl-phosphatidate cytidylyltransferase | CTP + 1,2-diisopentadecanoyl-sn-glycerol 3-phosphate ⇌ PPi + CDP-1,2-diisopentadecanoylglycerol | cytosol_0 | 2.7.7.41 | kb|g.1371.peg.374 | -
rxn03409_c0: Undecaprenyl-diphospho-N-acetylmuramoyl-(N-acetylglucosamine)- | ATP + NH3 + Undecaprenyl-diphospho-N-acetylmuramoyl--N-acetylglucosamine-L-ala-D-glu-meso-2-6-diaminopimeloyl-D-ala-D-ala → ADP + Phosphate + H+ + Undecaprenyl-diphospho-N-acetylmuramoyl-(N-acetylglucosamine)-L-alanyl-D-glutaminyl-meso-2,6-diaminopimeloyl-D-alanyl-D-alanine | cytosol_0 | 6.3.1.2 | (kb|g.1371.peg.801) or (kb|g.1371.peg.834) | -
rxn13782_c0: Protein biosynthesis | → Protein biosynthesis | cytosol_0 | - | (kb|g.1371.peg.1009) and (kb|g.1371.peg.1595) and (kb|g.1371.peg.1594) and (kb|g.1371.peg.1089) and (kb|g.1371.peg.1653) and (kb|g.1371.peg.746) and (kb|g.1371.peg.1583) and (kb|g.1371.peg.1170) and (kb|g.1371.peg.1164) and (kb|g.1371.peg.1051) and unknown gene and (kb|g.1371.peg.1845) and (kb|g.1371.peg.127) and (kb|g.1371.peg.1330) and (kb|g.1371.peg.988) and (kb|g.1371.peg.1081) and (kb|g.1371.peg.1511) and (kb|g.1371.peg.1757) and (kb|g.1371.peg.1238) and (kb|g.1371.peg.352) and unknown gene and (kb|g.1371.peg.1705) and (kb|g.1371.peg.180) and (kb|g.1371.peg.554) and (kb|g.1371.peg.226) and unknown gene and (kb|g.1371.peg.1769) and (kb|g.1371.peg.1907) and (kb|g.1371.peg.1036) and (kb|g.1371.peg.1221) and (kb|g.1371.peg.1867) and (kb|g.1371.peg.1237) and (kb|g.1371.peg.1459) and (kb|g.1371.peg.1023) and (kb|g.1371.peg.1526) and (kb|g.1371.peg.14) and (kb|g.1371.peg.365) and (kb|g.1371.peg.1704) and ((kb|g.1371.peg.2010) or (kb|g.1371.peg.1993)) and (kb|g.1371.peg.1274) and (kb|g.1371.peg.1470) and (kb|g.1371.peg.1882) and unknown gene and (kb|g.1371.peg.478) and (kb|g.1371.peg.1466) and (kb|g.1371.peg.1271) and (kb|g.1371.peg.1530) and (kb|g.1371.peg.1597) and (kb|g.1371.peg.1658) and (kb|g.1371.peg.1980) and (kb|g.1371.peg.1132) and (kb|g.1371.peg.1278) and (kb|g.1371.peg.323) and (kb|g.1371.peg.1944) and (kb|g.1371.peg.1559) and (kb|g.1371.peg.531) and (kb|g.1371.peg.1193) and (kb|g.1371.peg.724) and (kb|g.1371.peg.913) and (kb|g.1371.peg.1169) and (kb|g.1371.peg.1115) and (kb|g.1371.peg.1085) and (kb|g.1371.peg.1634) and (kb|g.1371.peg.1849) and (kb|g.1371.peg.16) and unknown gene and (kb|g.1371.peg.263) and (kb|g.1371.peg.897) and (kb|g.1371.peg.1461) and (kb|g.1371.peg.914) and (kb|g.1371.peg.1739) and (kb|g.1371.peg.1159) and (kb|g.1371.peg.1441) and (kb|g.1371.peg.1730) and (kb|g.1371.peg.1322) and (kb|g.1371.peg.1616) and (kb|g.1371.peg.1305) | -
rxn10311_c0: anteisoheptadecanoyl-lipoteichoic acid synthesis (n=24), linked, N-acetylglucosamine substituted | 24 UDP-N-acetylglucosamine + Anteisoheptadecanoyllipoteichoic acid (n=24), linked, unsubstituted ⇌ 24 UDP + Anteisoheptadecanoyllipoteichoic acid (n=24), linked, N-acetyl-D-glucosamine | cytosol_0 | 2.7.8.- | kb|g.1371.peg.1122 | -
rxn13783_c0: DNA replication | → DNA replication | cytosol_0 | - | (kb|g.1371.peg.1997) and (kb|g.1371.peg.1783) and (kb|g.1371.peg.1172) and unknown genes and (kb|g.1371.peg.1427) and ((kb|g.1371.peg.1731) or (kb|g.1371.peg.817) or (kb|g.1371.peg.133)) and unknown genes and ((kb|g.1371.peg.233) or (kb|g.1371.peg.540) or (kb|g.1371.peg.1854) or (kb|g.1371.peg.1766) or (kb|g.1371.peg.447)) and unknown gene and (kb|g.1371.peg.1644) and unknown gene and (kb|g.1371.peg.809) and ((kb|g.1371.peg.1066) or (kb|g.1371.peg.1933)) and (kb|g.1371.peg.1850) and (kb|g.1371.peg.1282) and (kb|g.1371.peg.244) and (kb|g.1371.peg.1230) and (kb|g.1371.peg.1961) and unknown gene and (kb|g.1371.peg.571) and (kb|g.1371.peg.840) | -
rxn08847_c0: Lysophospholipase L2 (2-acylglycerophosphoglycerol, n-C14:1) | H2O + 2-Acyl-sn-glycero-3-phosphoglycerol tetradec-7-enoyl → H+ + Glycerophosphoglycerol + tetradecenoate | cytosol_0 | 3.1.1.5 | kb|g.1371.peg.1292 | -
rxn08089_c0: 1-octadec-7-enoyl-sn-glycerol 3-phosphate O-acyltransferase (n-C18:1) | Octadecenoyl-ACP + 1-octadec-11-enoyl-sn-glycerol 3-phosphate → ACP + 1,2-dioctadec-11-enoyl-sn-glycerol 3-phosphate | cytosol_0 | 2.3.1.51 | (kb|g.1371.peg.1647) or (kb|g.1371.peg.466) | -
rxn08088_c0: 1-octadecanoyl-sn-glycerol 3-phosphate O-acyltransferase (n-C18:0) | Octadecanoyl-ACP + 1-octadecanoyl-sn-glycerol 3-phosphate ⇌ ACP + 1,2-dioctadecanoyl-sn-glycerol 3-phosphate | cytosol_0 | 2.3.1.51 | (kb|g.1371.peg.1647) or (kb|g.1371.peg.466) | -